MetaCyc:vitamin E biosynthesis (tocopherols) in an organism or community that the file does not name
Subsystem of Model Exported from COBRA Toolbox (emilpaulitz/PCM), a genome-scale metabolic model of an organism or community that the file does not name. It holds 5 reactions and 6 genes.

- S-Adenosylmethionine + gamma-Tocopherol => Adenosylhomocysteine + H+, proton + alpha-Tocopherol in the chloroplast. S-adenosyl-L-methionine:gamma-tocopherol 5-O-methyltransferase (EC 2.1.1.95), encoded by TAV2_LOCUS16297 or lcl_OU466861.1_prot_CAH2065538.1_1673. Imported from aragem model, gpr from Uniprot
- S-Adenosylmethionine + 2-Methyl-6-phytylquinol <=> Adenosylhomocysteine + H+, proton + 2,3-Dimethyl-5-phytylquinol in the chloroplast. S-adenosyl-L-methionine:2-methyl-6-phytyl-1,4-benzoquinol C3-methyltransferase (EC 2.1.1.295), encoded by TAV2_LOCUS16375 or lcl_OU466861.1_prot_CAH2062959.1_14.
- S-Adenosylmethionine + delta-Tocopherol => Adenosylhomocysteine + H+, proton + beta-Tocopherol in the chloroplast. S-adenosyl-L-methionine:delta-tocopherol 5-O-methyltransferase (EC 2.1.1.95), encoded by TAV2_LOCUS16297 or lcl_OU466861.1_prot_CAH2065538.1_1673. Imported from aragem model, gpr from Uniprot
- O2, oxygen + 3-(4-Hydroxyphenyl)pyruvate => CO2, carbon dioxide + Homogentisate in the chloroplast. 4-hydroxyphenylpyruvate:oxygen oxidoreductase (hydroxylating,decarboxylating); 1.13.11.27, encoded by AT1G06570.
- [PR010401] Phytyl_diphosphate + Homogentisate => CO2, carbon dioxide + Diphosphate, Pyrophosphate + 2-Methyl-6-phytylquinol in the chloroplast. phytyl-diphosphate:homogentisate phytyltransferase (decarboxylating) (EC 2.5.1.115), encoded by lcl_OU466859.2_prot_CAH2051282.1_181. Imported from aragem model, gpr from Uniprot

Genes: TAV2_LOCUS16297, lcl_OU466861.1_prot_CAH2065538.1_1673, lcl_OU466859.2_prot_CAH2051282.1_181, TAV2_LOCUS16375, lcl_OU466861.1_prot_CAH2062959.1_14, AT1G06570